1950396.0 (lanl/friendlyNets): Thiamine metabolism
Organism: Bacteroidales bacterium UBA1217
5 reactions and 5 genes.
The model file names no subsystems; reactions are grouped by the subsystem or pathway that their identifiers have in BiGG, VMH, KEGG or MetaCyc, so a group may be only a fragment of its pathway.

1. 2-methyl-4-amino-5-hydroxymethylpyrimidine-diphosphate:4-methyl-5-(2-phosphoethyl)-thiazole 2-methyl-4-aminopyridine-5-methenyltransferase (rxn02305_c0), EC 2.5.1.3
   4-Methyl-5--2-phosphoethyl-thiazole + 4-Amino-2-methyl-5-diphosphomethylpyrimidine => Thiamine phosphate + PPi  (cytosol)
   Genes: MDA3823989.1 or MDA3823991.1

2. ATP:thiamin-phosphate phosphotransferase (rxn00438_c0), EC 2.7.4.16
   ATP + H+ + Thiamine phosphate => ADP + TPP  (cytosol)
   Genes: MDA3822729.1 or MDA3822621.1

3. thiC (gene name) (rxn20643_c0), EC 4.1.99.17
   S-Adenosyl-L-methionine + AIR <=> CO + 5'-Deoxyadenosine + Formate + L-Methionine + H+ + 4-Amino-5-phosphomethyl-2-methylpyrimidine  (cytosol)
   Genes: MDA3823992.1

4. thiamine-phosphate diphosphorylase (rxn23042_c0), EC 2.5.1.3
   2-(2-Carboxy-4-methylthiazol-5-yl)ethyl phosphate + 2 H+ + 4-Amino-2-methyl-5-diphosphomethylpyrimidine => CO2 + PPi + Thiamine phosphate  (cytosol)
   Genes: MDA3823989.1 or MDA3823991.1

5. 1-Deoxy-D-xylulose-5-phosphate pyruvate-lyase (carboxylating) (rxn03909_c0), EC 2.2.1.7
   Pyruvate + H+ + Glyceraldehyde3-phosphate => CO2 + 1-deoxy-D-xylulose5-phosphate  (cytosol)